NAD/NADP-NADH/NADPH cytosolic interconversion (yeast) in an organism or community that the file does not name
Subsystem of filtered-Reactions.tbl (DriesClose/Validation-PaRMMoSaHN), a genome-scale metabolic model of an organism or community that the file does not name. It holds 14 reactions and 2 genes.

reaction | equation | compartment | EC | gene rule | PMID
rxn00077_c0: ATP:NAD+ 2'-phosphotransferase | ATP + NAD -> H+ + ADP + NADP | cytosol | 2.7.1.23 | BPNJPA_06725 | -
rxn00078_c0: ATP:NADH 2'-phosphotransferase | ATP + NADH -> H+ + ADP + NADPH | cytosol | 2.7.1.86, 2.7.1.96 | BPNJPA_06725 | -
rxn00198_c0: Isocitrate:NADP+ oxidoreductase (decarboxylating) | NADP + Isocitrate -> CO2 + 2-Oxoglutarate + NADPH | cytosol | 1.1.1.42 | BPNJPA_09100 | -
rxn01387_c0: Isocitrate:NADP+ oxidoreductase (decarboxylating) | NADP + Isocitrate <-> H+ + NADPH + Oxalosuccinate | cytosol | 1.1.1.42 | BPNJPA_09100 | -
rxn00199_c0: oxalosuccinate carboxy-lyase (2-oxoglutarate-forming) | H+ + Oxalosuccinate -> CO2 + 2-Oxoglutarate | cytosol | 1.1.1.42 | BPNJPA_09100 | -
rxn15278_c0: Isocitrate:NADP+ oxidoreductase | NADP + D-threo-Isocitric acid <-> H+ + NADPH + Oxalosuccinate | cytosol | 1.1.1.42 | BPNJPA_09100 | -
rxn15279_c0: Isocitrate:NADP+ oxidoreductase | NADP + D-erythro-Isocitric acid <-> H+ + NADPH + Oxalosuccinate | cytosol | 1.1.1.42 | BPNJPA_09100 | -
rxn10056_c0: NAD kinase (GTP) | NAD + GTP -> H+ + NADP + GDP | cytosol | 2.7.1.23 | BPNJPA_06725 | -
rxn10057_c0: NAD kinase (dATP) | NAD + dATP -> H+ + NADP + dADP | cytosol | 2.7.1.23 | BPNJPA_06725 | -
rxn10058_c0: NAD kinase (dGTP) | NAD + dGTP -> H+ + NADP + dGDP | cytosol | 2.7.1.23 | BPNJPA_06725 | -
rxn10059_c0: NAD kinase (dCTP) | NAD + dCTP -> H+ + NADP + dCDP | cytosol | 2.7.1.23 | BPNJPA_06725 | -
rxn10060_c0: NAD kinase (dTTP) | NAD + TTP -> H+ + NADP + dTDP | cytosol | 2.7.1.23 | BPNJPA_06725 | -
rxn15022_c0: Isocitrate:NADP+ oxidoreductase (decarboxylating) | NADP + D-threo-Isocitric acid -> CO2 + 2-Oxoglutarate + NADPH | cytosol | 1.1.1.42 | BPNJPA_09100 | -
rxn15023_c0: Isocitrate:NADP+ oxidoreductase (decarboxylating) | NADP + D-erythro-Isocitric acid -> CO2 + 2-Oxoglutarate + NADPH | cytosol | 1.1.1.42 | BPNJPA_09100 | -